Citrate cycle (TCA cycle) in an organism or community that the file does not name
Subsystem of model_Enovogranatense_leaf (Grupo-de-Diseno-de-Productos-y-Procesos/GEMs-E.-novogranatense), a genome-scale metabolic model of an organism or community that the file does not name. It holds 16 reactions and 28 genes.
The model file names no subsystems; reactions are grouped by the subsystem or pathway that their identifiers have in BiGG, VMH, KEGG or MetaCyc, so a group may be only a fragment of its pathway.

reaction | equation | compartment | EC | gene rule | PMID
rxn00248_c0: (S)-malate:NAD+ oxidoreductase | NAD + L-Malate ⇌ NADH + Oxaloacetate + H+ | cytosol | 1.1.1.37, 1.1.1.299 | KAJ8748959.1 or KAJ8753304.1 or KAJ8755070.1 or KAJ8765197.1 or KAJ8765475.1 or KAJ8769361.1 | -
rxn00257_c0: ATP:citrate oxaloacetate-lyase ((pro-3S)-CH2COO- ->acetyl-CoA) | ATP + CoA + Citrate ⇌ ADP + Phosphate + Acetyl-CoA + Oxaloacetate | cytosol | 2.3.3.8 | KAJ8758948.1 or KAJ8766237.1 or KAJ8771845.1 | -
rxn00248_d0: (S)-malate:NAD+ oxidoreductase | NAD + L-Malate ⇌ NADH + Oxaloacetate + H+ | d0 | 1.1.1.37, 1.1.1.299 | KAJ8748959.1 or KAJ8753304.1 or KAJ8755070.1 or KAJ8765197.1 or KAJ8765475.1 or KAJ8769361.1 | -
rxn00248_m0: (S)-malate:NAD+ oxidoreductase | NAD + L-Malate ⇌ NADH + Oxaloacetate + H+ | m0 | 1.1.1.37, 1.1.1.299 | KAJ8748959.1 or KAJ8753304.1 or KAJ8755070.1 or KAJ8765197.1 or KAJ8765475.1 or KAJ8769361.1 | -
rxn19316_m0: (R)-citric synthase | H2O + Acetyl-CoA + Oxaloacetate ⇌ CoA + H+ + Citrate | m0 | 2.3.3.1, 2.3.3.3, 2.3.3.16, 4.1.3.7 | KAJ8767914.1 or KAJ8750098.1 or KAJ8763063.1 | -
rxn00974_m0: citrate hydro-lyase | Citrate ⇌ H2O + cis-Aconitate | m0 | 4.2.1.4, 4.2.1.3 | KAJ8764430.1 or KAJ8749251.1 | -
rxn15280_m0: 2-methylaconitate hydratase | D-threo-Isocitric acid ⇌ H2O + cis-Aconitate | m0 | 4.2.1.3 | KAJ8749251.1 or KAJ8764430.1 | -
rxn00248_x0: (S)-malate:NAD+ oxidoreductase | NAD + L-Malate ⇌ NADH + Oxaloacetate + H+ | compartment x0 | 1.1.1.37, 1.1.1.299 | KAJ8748959.1 or KAJ8753304.1 or KAJ8755070.1 or KAJ8765197.1 or KAJ8765475.1 or KAJ8769361.1 | -
rxn19316_x0: (R)-citric synthase | H2O + Acetyl-CoA + Oxaloacetate ⇌ CoA + H+ + Citrate | compartment x0 | 2.3.3.1, 2.3.3.3, 2.3.3.16, 4.1.3.7 | KAJ8767914.1 or KAJ8750098.1 or KAJ8763063.1 | -
rxn00285_m0: Succinate:CoA ligase (ADP-forming) | ATP + CoA + Succinate ⇌ ADP + Phosphate + Succinyl-CoA | m0 | 6.2.1.5 | KAJ8747833.1 or KAJ8749083.1 or KAJ8759302.1 or KAJ8760834.1 or KAJ8769952.1 or KAJ8771956.1 or KAJ8899418.1 | -
rxn00799_m0: (S)-Malate hydro-lyase | L-Malate ⇌ H2O + Fumarate | m0 | 4.2.1.2 | KAJ8754330.1 or KAJ8774251.1 | -
rxn00974_c0: citrate hydro-lyase | Citrate ⇌ H2O + cis-Aconitate | cytosol | 4.2.1.4, 4.2.1.3 | KAJ8764430.1 or KAJ8749251.1 | -
rxn15280_c0: 2-methylaconitate hydratase | D-threo-Isocitric acid ⇌ H2O + cis-Aconitate | cytosol | 4.2.1.3 | KAJ8749251.1 or KAJ8764430.1 | -
rxn00974_d0: citrate hydro-lyase | Citrate ⇌ H2O + cis-Aconitate | d0 | 4.2.1.4, 4.2.1.3 | KAJ8764430.1 or KAJ8749251.1 | -
rxn15280_d0: 2-methylaconitate hydratase | D-threo-Isocitric acid ⇌ H2O + cis-Aconitate | d0 | 4.2.1.3 | KAJ8749251.1 or KAJ8764430.1 | -
rxn15056_m0: Beta-ketoglutaric-isocitric carboxylase | NAD + D-threo-Isocitric acid ⇌ NADH + CO2 + 2-Oxoglutarate | m0 | 1.1.1.41, 1.1.1.286 | KAJ8899772.1 or KAJ8766999.1 or KAJ8771109.1 or KAJ8754061.1 or KAJ8764041.1 | -

Genes: KAJ8748959.1, KAJ8753304.1, KAJ8755070.1, KAJ8765197.1, KAJ8765475.1, KAJ8769361.1, KAJ8758948.1, KAJ8766237.1, KAJ8771845.1, KAJ8747833.1, KAJ8749083.1, KAJ8759302.1, KAJ8760834.1, KAJ8769952.1, KAJ8771956.1, KAJ8899418.1, KAJ8754330.1, KAJ8774251.1, KAJ8764430.1, KAJ8749251.1, KAJ8899772.1, KAJ8766999.1, KAJ8771109.1, KAJ8754061.1, KAJ8764041.1, KAJ8767914.1, KAJ8750098.1, KAJ8763063.1